Pathway: DNA replication - Thermofilum adornatum 1910b
KEGG pathway thb03030
Organism: Thermofilum adornatum 1910b (Prokaryotes > Archaea > Thermoproteota > Thermofilum)
Derived from the reference map by orthology, which does not show that the pathway is active here.
Class: Genetic Information Processing > Replication and repair

## Genes
N186_03805: DNA primase [K02316; EC 2.7.7.101]
N186_05765: hypothetical protein [K03470; EC 3.1.26.4]
N186_02980: DNA polymerase [K02319; EC 2.7.7.7]
N186_02430: DNA polymerase I [K02319; EC 2.7.7.7]
N186_00060: hypothetical protein [K02319; EC 2.7.7.7]
N186_03825: Minichromosome maintenance protein MCM [K10726; EC 5.6.2.3]
N186_04465: hypothetical protein [K02683; EC 2.7.7.102]
N186_04470: hypothetical protein [K18882]
N186_04475: DNA polymerase [K04802]
N186_02240: clamp loader protein [K04801]
N186_02235: replication protein C [K04800]
N186_03140: hypothetical protein [K04799; EC 3.1.-.-]
N186_02515: endonuclease [K04799; EC 3.1.-.-]
N186_05120: ATP-dependent DNA ligase [K10747; EC 6.5.1.1, 6.5.1.6, 6.5.1.7]
